One subsystem of Lactobacillus gasseri strain 494_LGAS (Tjmoutinho/Lactobacillus), a genome-scale metabolic model of Lactobacillus gasseri: 6 reactions and 15 genes.
The model file names no subsystems; reactions are grouped by the subsystem or pathway that their identifiers have in BiGG, VMH, KEGG or MetaCyc, so a group may be only a fragment of its pathway.

1. (S)-2-Methyl-3-oxopropanoyl-CoA:pyruvate carboxyltransferase, EC 2.1.3.1
   Pyruvate + D-methylmalonyl-CoA <-> Oxaloacetate + Propionyl-CoA  (cytosol)
   Genes: 1596__SBML_DOT!SBML_DOT__peg_._1153

2. Malonyl-CoA:pyruvate carboxytransferase, EC 2.1.3.1
   Pyruvate + Malonyl-CoA <-> Acetyl-CoA + Oxaloacetate  (cytosol)
   Genes: 1596__SBML_DOT!SBML_DOT__peg_._1153

3. propanoyl-CoA:phosphate propanoyltransferase, EC 2.3.1.-, 2.3.1.222, 2.3.1.8
   Phosphate + Propionyl-CoA <-> CoA + Propionyl phosphate  (cytosol)
   Genes: 1596__SBML_DOT!SBML_DOT__peg_._848

4. ATP:propanoate phosphotransferase, EC 2.7.2.1, 2.7.2.15
   ATP + Propionate <-> ADP + Propionyl phosphate  (cytosol)
   Genes: 1596__SBML_DOT!SBML_DOT__peg_._1926 or 1596__SBML_DOT!SBML_DOT__peg_._2240

5. 3-oxopropanoate:NADP+ oxidoreductase (CoA-malonylating), EC 1.2.1.-, 1.2.1.18, 1.2.1.75
   NADP + CoA + 3-Oxopropanoate <-> NADPH + H+ + Malonyl-CoA  (cytosol)
   Genes: 1596__SBML_DOT!SBML_DOT__peg_._277 or 1596__SBML_DOT!SBML_DOT__peg_._279 or 1596__SBML_DOT!SBML_DOT__peg_._828

6. 2-Hydroxybutyrate:NAD+ oxidoreductase, EC 1.1.1.27
   NAD + 2-Hydroxybutyrate <-> NADH + H+ + 2-Oxobutyrate  (cytosol)
   Genes: 1596__SBML_DOT!SBML_DOT__peg_._1138 or 1596__SBML_DOT!SBML_DOT__peg_._1287 or 1596__SBML_DOT!SBML_DOT__peg_._1740 or 1596__SBML_DOT!SBML_DOT__peg_._2495 or 1596__SBML_DOT!SBML_DOT__peg_._2594 or 1596__SBML_DOT!SBML_DOT__peg_._2785 or 1596__SBML_DOT!SBML_DOT__peg_._3232 or 1596__SBML_DOT!SBML_DOT__peg_._690

Genes: 1596__SBML_DOT!SBML_DOT__peg_._1153, 1596__SBML_DOT!SBML_DOT__peg_._277, 1596__SBML_DOT!SBML_DOT__peg_._279, 1596__SBML_DOT!SBML_DOT__peg_._828, 1596__SBML_DOT!SBML_DOT__peg_._848, 1596__SBML_DOT!SBML_DOT__peg_._1926, 1596__SBML_DOT!SBML_DOT__peg_._2240, 1596__SBML_DOT!SBML_DOT__peg_._1138, 1596__SBML_DOT!SBML_DOT__peg_._1287, 1596__SBML_DOT!SBML_DOT__peg_._1740, 1596__SBML_DOT!SBML_DOT__peg_._2495, 1596__SBML_DOT!SBML_DOT__peg_._2594, 1596__SBML_DOT!SBML_DOT__peg_._2785, 1596__SBML_DOT!SBML_DOT__peg_._3232, 1596__SBML_DOT!SBML_DOT__peg_._690

Subsystem: Propanoate metabolism